Cardiolipin Biosynthesis CL(i-14:0/i-15:0/a-13:0/i-13:0) (SMP0062645, PW063600)

Organism: Homo sapiens
Category: Disease

Summary
Cardiolipin (CL) is an important component of the inner mitochondrial membrane where it constitutes about 20% of the total lipid composition. It is essential for the optimal function of numerous enzymes that are involved in mitochondrial energy metabolism. (Wikipedia) Cardiolipin biosynthesis occurs mainly in the mitochondria, but there also exists an alternative synthesis route for CDP-diacylglycerol that takes place in the endoplasmic reticulum. This second route may supplement this pathway. All membrane-localized enzymes are coloured dark green in the image. First, dihydroxyacetone phosphate (or glycerone phosphate) from glycolysis is used by the cytosolic enzyme glycerol-3-phosphate dehydrogenase [NAD(+)] to synthesize sn-glycerol 3-phosphate. Second, the mitochondrial outer membrane enzyme glycerol-3-phosphate acyltransferase esterifies an acyl-group to the sn-1 position of sn-glycerol 3-phosphate to form 1-acyl-sn-glycerol 3-phosphate (lysophosphatidic acid or LPA). Third, the enzyme 1-acyl-sn-glycerol-3-phosphate acyltransferase converts LPA into phosphatidic acid (PA or 1,2-diacyl-sn-glycerol 3-phosphate) by esterifying an acyl-group to the sn-2 position of the glycerol backbone. PA is then transferred to the inner mitochondrial membrane to continue cardiolipin synthesis. Fourth, magnesium-dependent phosphatidate cytidylyltransferase catalyzes the conversion of PA into CDP-diacylglycerol. Fifth, CDP-diacylglycerol--glycerol-3-phosphate 3-phosphatidyltransferase synthesizes phosphatidylglycerophosphate (PGP). Sixth, phosphatidylglycerophosphatase and protein-tyrosine phosphatase dephosphorylates PGP to form phosphatidylglycerol (PG). Last, cardiolipin synthase catalyzes the synthesis of cardiolipin by transferring a phosphatidyl group from a second CDP-diacylglycerol to PG. It requires a divalent metal cation cofactor. Newly synthesized cardiolipins undergo remodeling, a process carried out by the enzyme tafazzin. A mutated tafazzin gene disrupts this post-synthetic remodeling and causes Barth syndrome (BTHS), an X-linked human disease (PMID: 16973164). BTHS patients seem to lack acyl specificity and consequently, many potential cardiolipin species can exist (PMID: 16226238).

Reactions
1. NADH + Dihydroxyacetone phosphate + Hydrogen Ion => NAD + Glycerol 3-phosphate; catalyst: Glycerol-3-phosphate dehydrogenase [NAD(+)], cytoplasmic (GPD1)
2. Isotetradecanoyl-CoA + Glycerol 3-phosphate => Coenzyme A + LPA(i-14:0/0:0); catalyst: Glycerol-3-phosphate acyltransferase 1, mitochondrial (GPAM)
3. LPA(i-14:0/0:0) + Isopentadecanoyl-CoA => Coenzyme A + PA(i-14:0/i-15:0); catalyst: 1-acyl-sn-glycerol-3-phosphate acyltransferase epsilon (AGPAT5)
4. Cytidine triphosphate + PA(i-14:0/i-15:0) => CDP-DG(i-14:0/i-15:0) + Pyrophosphate; catalyst: Phosphatidate cytidylyltransferase 2 (CDS2); EC 2.7.7.41
5. CDP-DG(i-14:0/i-15:0) + Glycerol 3-phosphate => PGP(i-14:0/i-15:0) + Cytidine monophosphate; catalyst: CDP-diacylglycerol--glycerol-3-phosphate 3-phosphatidyltransferase, mitochondrial (PGS1); EC 2.7.8.5
6. PGP(i-14:0/i-15:0) + Water => PG(i-14:0/i-15:0) + Phosphate; catalyst: Phosphatidylglycerophosphatase and protein-tyrosine phosphatase 1 (PTPMT1)
7. PG(i-14:0/i-15:0) + CDP-DG(a-13:0/i-13:0) => CL(i-14:0/i-15:0/a-13:0/i-13:0) + Cytidine monophosphate; catalyst: Cardiolipin synthase (CRLS1)

Linked pathways
Glycolysis via Dihydroxyacetone phosphate

Proteins
Phosphatidate cytidylyltransferase 2 (CDS2, O95674); Cardiolipin synthase (CRLS1, Q9UJA2); CDP-diacylglycerol--glycerol-3-phosphate 3-phosphatidyltransferase, mitochondrial (PGS1, Q32NB8); Glycerol-3-phosphate acyltransferase 1, mitochondrial (GPAM, Q9HCL2); Glycerol-3-phosphate dehydrogenase [NAD(+)], cytoplasmic (GPD1, P21695); Phosphatidylglycerophosphatase and protein-tyrosine phosphatase 1 (PTPMT1, Q8WUK0); 1-acyl-sn-glycerol-3-phosphate acyltransferase epsilon (AGPAT5, Q9NUQ2)

Metabolites
CDP-DG(a-13:0/i-13:0); CDP-DG(i-14:0/i-15:0); CL(i-14:0/i-15:0/a-13:0/i-13:0); Coenzyme A; Cytidine monophosphate; Cytidine triphosphate; Dihydroxyacetone phosphate; Glycerol 3-phosphate; Hydrogen Ion; Isopentadecanoyl-CoA; Isotetradecanoyl-CoA; LPA(i-14:0/0:0); NAD; NADH; PA(i-14:0/i-15:0); PG(i-14:0/i-15:0); PGP(i-14:0/i-15:0); Phosphate; Pyrophosphate; Water

References
PMID 16678169, PMID 21173190, PMID 22409430, PMID 18238778, PMID 16460752, PMID 24549054, PMID 7772607, PMID 14702039, PMID 17974005